AGORA2 Escherichia coli 90 0039: Bile acid metabolism
Organism: Escherichia coli 90 0039
6 reactions and 2 genes.

1. 7-alpha-hydroxysteroid dehydrogenase
   Cholate + NAD+ <-> 3alpha,12alpha-Dihydroxy-7-oxo-5beta-cholanate + H+ + NADH  (cytosol)

2. 7-alpha hydroxysteroid dehydrogenase, NAD+ dependent, cholate specific, periplasmatic
   Cholate [periplasm] + NAD+ [cytosol] <-> 3alpha,12alpha-Dihydroxy-7-oxo-5beta-cholanate [periplasm] + H+ [cytosol] + NADH [cytosol]

3. 7-alpha hydroxysteroid dehydrogenase, NAD+ dependent, chenodeoxycholate specific, periplasmatic
   chenodeoxycholate [periplasm] + NAD+ [cytosol] <-> 7-Dehydrochenodeoxycholate [periplasm] + H+ [cytosol] + NADH [cytosol]

4. Glycodeoxycholate hydrolysis by bile salt hydrolase (EC 3.5.1.24), periplasmatic
   Glycodeoxycholic Acid + H2O -> deoxycholic acid + Glycine + H+  (periplasm)

5. rxn03289
   3alpha,7alpha,12alpha,24-Tetrahydroxy-5beta-cholestanoyl-CoA + NAD+ <-> 3alpha,7alpha,12alpha-trihydroxy-24-oxo-5beta-cholestan-26-oyl-CoA(4-) + H+ + NADH  (cytosol)
   Genes: BC82_RS03810 or BC82_RS11350

6. Taurodeoxycholate hydrolysis by bile salt hydrolase (EC 3.5.1.24), periplasmatic
   H2O + Taurodeoxycholic acid -> deoxycholic acid + Taurine  (periplasm)

Genes: BC82_RS03810, BC82_RS11350